AGORA2 Streptococcus pneumoniae GA41301: Tetrahydrobiopterin metabolism
Organism: Streptococcus pneumoniae GA41301
3 reactions and 2 genes.

reaction | equation | compartment | EC | gene rule | PMID
DHPR: 6, 7-Dihydropteridine Reductase | 6,7-dihydrobiopterin + proton + Nicotinamide adenine dinucleotide - reduced -> Nicotinamide adenine dinucleotide + 5,6,7,8-tetrahydrobiopterin | cytosol | 1.5.1.34 | SPAR68_RS06685 | -
GTPCI: GTP Cyclohydrolase I | GTP + Water -> 7,8-dihydroneopterin 3-triphosphate(4-) + Formate + proton | cytosol | 3.5.4.16 | 760809.3.346_1.peg | -
r0398: NADPH:6, 7-Dihydropteridine Oxidoreductase Ec:1.5.1.34 | 6,7-dihydrobiopterin + proton + Nicotinamide adenine dinucleotide phosphate - reduced -> Nicotinamide adenine dinucleotide phosphate + 5,6,7,8-tetrahydrobiopterin | cytosol | - | SPAR68_RS06685 | -

Genes: SPAR68_RS06685, 760809.3.346_1.peg